A KEGG organism pathway
Organism: Rattus norvegicus (rat) (Eukaryotes > Animals > Mammals > Rodents) (part 11 of 15)
The steps and any description are KEGG's general ones. This genome's genes are matched to them by orthology.

Further reactions:
* Estriol <=> 16alpha-Hydroxyestrone. Estriol + NAD+ <=> 16alpha-Hydroxyestrone + NADH + H+ (R04681, EC 1.1.1.62). Catalysed by 17beta-estradiol 17-dehydrogenase: Hsd17b1; 17beta-estradiol 17-dehydrogenase / very-long-chain 3-oxoacyl-CoA reductase: Hsd17b12; 17beta-estradiol 17-dehydrogenase / 3alpha(17beta)-hydroxysteroid dehydrogenase (NAD+): Hsd17b2; 17beta-estradiol 17-dehydrogenase / all-trans-retinol dehydrogenase (NAD+) / 3alpha(17beta)-hydroxysteroid dehydrogenase (NAD+): 134479803, Hsd17b6; 17beta-estradiol 17-dehydrogenase / 3alpha(17beta)-hydroxysteroid dehydrogenase (NAD+) / 3-oxoacyl-[acyl-carrier protein] reductase alpha subunit: Hsd17b8; 17beta-estradiol 17-dehydrogenase / 3beta-hydroxysteroid 3-dehydrogenase: Hsd17b7.
* Estriol <=> 16alpha-Hydroxyestrone. Estriol + NADP+ <=> 16alpha-Hydroxyestrone + NADPH + H+ (R04682, EC 1.1.1.62). Catalysed by 17beta-estradiol 17-dehydrogenase: Hsd17b1; 17beta-estradiol 17-dehydrogenase / very-long-chain 3-oxoacyl-CoA reductase: Hsd17b12; 17beta-estradiol 17-dehydrogenase / 3alpha(17beta)-hydroxysteroid dehydrogenase (NAD+): Hsd17b2; 17beta-estradiol 17-dehydrogenase / all-trans-retinol dehydrogenase (NAD+) / 3alpha(17beta)-hydroxysteroid dehydrogenase (NAD+): 134479803, Hsd17b6; 17beta-estradiol 17-dehydrogenase / 3alpha(17beta)-hydroxysteroid dehydrogenase (NAD+) / 3-oxoacyl-[acyl-carrier protein] reductase alpha subunit: Hsd17b8; 17beta-estradiol 17-dehydrogenase / 3beta-hydroxysteroid 3-dehydrogenase: Hsd17b7.
* Estrone <=> Estradiol-17beta. Estradiol-17beta + NADP+ <=> Estrone + NADPH + H+ (R02353, EC 1.1.1.51, 1.1.1.62). Catalysed by 17beta-estradiol 17-dehydrogenase: Hsd17b1; aldo-keto reductase family 1 member C3: Akr1c8; 17beta-estradiol 17-dehydrogenase / very-long-chain 3-oxoacyl-CoA reductase: Hsd17b12; 17beta-estradiol 17-dehydrogenase / 3alpha(17beta)-hydroxysteroid dehydrogenase (NAD+): Hsd17b2; 17beta-estradiol 17-dehydrogenase / all-trans-retinol dehydrogenase (NAD+) / 3alpha(17beta)-hydroxysteroid dehydrogenase (NAD+): 134479803, Hsd17b6; 17beta-estradiol 17-dehydrogenase / 3alpha(17beta)-hydroxysteroid dehydrogenase (NAD+) / 3-oxoacyl-[acyl-carrier protein] reductase alpha subunit: Hsd17b8; 17beta-estradiol 17-dehydrogenase / 3beta-hydroxysteroid 3-dehydrogenase: Hsd17b7.
* Estrone <=> 16alpha-Hydroxyestrone. Estrone + H+ + Oxygen + NADPH <=> 16alpha-Hydroxyestrone + NADP+ + H2O (R02356, EC 1.14.14.1). Catalysed by cytochrome P450 family 3 subfamily A: Cyp3a62, Cyp3a9, Cyp3a18, Cyp3a23-3a1, Cyp3a2, Cyp3a71-ps.
* Thymine <=> Thymidine. Thymidine + Orthophosphate <=> Thymine + 2-Deoxy-D-ribose 1-phosphate (R01570, EC 2.4.2.4). Catalysed by thymidine phosphorylase: Tymp (315219).
* Thymidine <=> dTMP. ATP + Thymidine <=> ADP + dTMP (R01567, EC 2.7.1.21). Catalysed by thymidine kinase: Tk1 (24834), Tk2 (291824).
* dTMP <=> dTDP. dTDP + H2O <=> dTMP + Orthophosphate (R02092, EC 3.6.1.5). Catalysed by apyrase: Entpd3, Entpd8, Entpd1.
* dTDP <=> dTTP. dTTP + H2O <=> dTDP + Orthophosphate (R02095, EC 3.6.1.5). Catalysed by apyrase: Entpd3, Entpd8, Entpd1.
* dTTP <=> dTMP. dTTP + H2O <=> dTMP + Diphosphate (R11323, EC 3.6.1.9). Catalysed by ectonucleotide pyrophosphatase/phosphodiesterase family member 1/3: Enpp3, Enpp1.
* Thymidine <=> dTMP. dTMP + H2O <=> Thymidine + Orthophosphate (R01569, EC 3.1.3.5, 3.1.3.89). Catalysed by 5'-nucleotidase: Nt5c, Nt5c2, Nt5m, Nt5c1b, Nt5c1a; 5'-deoxynucleotidase: Hddc2; 5'-nucleotidase: Nt5e.
* iGb3-Cer + UDP-N-acetyl-D-galactosamine <=> iGb4-Cer. UDP-N-acetyl-D-galactosamine + iGb3-Cer <=> UDP + iGb4-Cer (R11321, EC 2.4.1.79). Catalysed by galactosylgalactosylglucosylceramide beta-D-acetylgalactosaminyltransferase: B3galnt1.
* iGb4-Cer + UDP-N-acetyl-D-galactosamine <=> (Gal)2 (GalNAc)2 (Glc)1 (Cer)1. UDP-N-acetyl-D-galactosamine + iGb4-Cer <=> UDP + G02977 (R11322, EC 2.4.1.88). Catalysed by globoside alpha-N-acetylgalactosaminyltransferase: Gbgt1 (499764).
* Thomsen-Friedenreich antigen <=> Sialyl T antigen. CMP-N-acetylneuraminate + Thomsen-Friedenreich antigen <=> CMP + Sialyl T antigen (R05913, EC 2.4.3.4). Catalysed by beta-galactoside alpha-2,3-sialyltransferase (sialyltransferase 4A): St3gal1 (362924); beta-galactoside alpha-2,3-sialyltransferase (sialyltransferase 4B): St3gal2 (64442).
* Sialyl T antigen <=> (Gal)1 (GalNAc)1 (Neu5Ac)2 (Ser/Thr)1. CMP-N-acetylneuraminate + Sialyl T antigen <=> CMP + G00027 (R05914, EC 2.4.3.3, 2.4.3.7). Catalysed by N-acetylgalactosaminide alpha-2,6-sialyltransferase (sialyltransferase 7C): St6galnac3 (29758); N-acetylgalactosaminide alpha-2,6-sialyltransferase (sialyltransferase 7D): St6galnac4 (407764); alpha-N-acetylgalactosaminide alpha-2,6-sialyltransferase (sialyltransferase 7A): St6galnac1 (287920); alpha-N-acetylgalactosaminide alpha-2,6-sialyltransferase (sialyltransferase 7B): St6galnac2 (303692).
* (GalNAc)1 (GlcNAc)1 (Ser/Thr)1 <=> (Gal)1 (GalNAc)1 (GlcNAc)1 (Ser/Thr)1. UDP-D-galactose + G00031 <=> UDP + G00032 (R07628, EC 2.4.1.-). Catalysed by beta-1,4-galactosyltransferase 5: B4galt5.
* Biotin <=> Biotinyl-5'-AMP. ATP + Biotin <=> Diphosphate + Biotinyl-5'-AMP (R01074, EC 6.3.4.10, 6.3.4.11, 6.3.4.15, 6.3.4.9). Catalysed by biotin---protein ligase: Hlcs (288240).
* Biotinyl-5'-AMP <=> Holo-[carboxylase]. Biotinyl-5'-AMP + Apo-[carboxylase] <=> AMP + Holo-[carboxylase] (R05145, EC 6.3.4.10, 6.3.4.11, 6.3.4.15, 6.3.4.9). Catalysed by biotin---protein ligase: Hlcs.
* HCO3- <=> CO2. HCO3- + H+ <=> CO2 + H2O (R10092, EC 4.2.1.1). Catalysed by carbonic anhydrase: Ca15 (288360), Ca7 (291819), Ca8 (297814), Ca6 (298657), Ca5b (302669), Ca1 (310218), Ca9 (313495), Ca12 (363085), Ca13 (499566), Ca3 (54232), Ca5a (54233), Ca13l1 (685173), Ca14 (791259); carbonic anhydrase 2: Ca2 (54231); carbonic anhydrase 4: Ca4 (29242).
* Starch <=> alpha-D-Glucose. Starch + H2O <=> D-Glucose + Starch (R01790, EC 3.2.1.3). Catalysed by maltase-glucoamylase: Mgam, Mgam2.
* Starch <=> Dextrin. Starch <=> Dextrin + Maltose (R02112, EC 3.2.1.1). Catalysed by alpha-amylase: 103689940, 120100609, 120100610, Amy1 (24203), Amy2a3 (497039).
* Maltodextrin <=> Maltose. Maltodextrin + H2O <=> Maltose (R11262, EC 3.2.1.1). Catalysed by alpha-amylase: 103689940, 120100609, 120100610, Amy1, Amy2a3.
* Maltose <=> D-Glucose. Maltose + H2O <=> 2 D-Glucose (R00028, EC 3.2.1.20). Catalysed by maltase-glucoamylase: Mgam, Mgam2; lysosomal alpha-glucosidase: Gaa; neutral alpha-glucosidase C: Ganc.
* S-Adenosyl-L-homocysteine <=> S-Adenosyl-L-methionine. S-Adenosyl-L-methionine + Glycine <=> S-Adenosyl-L-homocysteine + Sarcosine (R00367, EC 2.1.1.20). Catalysed by glycine N-methyltransferase: Gnmt (25134).
* 6-Pyruvoyltetrahydropterin <=> 6-Lactoyl-5,6,7,8-tetrahydropterin. 6-Lactoyl-5,6,7,8-tetrahydropterin + NADP+ <=> 6-Pyruvoyltetrahydropterin + NADPH + H+ (R04285, EC 1.1.1.184, 1.1.1.21). Catalysed by aldehyde reductase: Akr1b7, Akr1b1, Akr1b15, Akr1b10; carbonyl reductase 1: Cbr1l3 (100360601), Cbr1l2 (102556347), Cbr1l1 (120093083), Cbr1 (29224).
* 6-Lactoyl-5,6,7,8-tetrahydropterin <=> Tetrahydrobiopterin. Tetrahydrobiopterin + NADP+ <=> 6-Lactoyl-5,6,7,8-tetrahydropterin + NADPH + H+ (R01813, EC 1.1.1.153). Catalysed by sepiapterin reductase: Spr.
* Tetrahydrobiopterin <=> Dihydrobiopterin. Dihydrobiopterin + NADH + H+ <=> Tetrahydrobiopterin + NAD+ (R01793, EC 1.5.1.34). Catalysed by dihydropteridine reductase: Qdpr (64192).
* 7,8-Dihydrobiopterin <=> Sepiapterin. 7,8-Dihydrobiopterin + NADP+ <=> Sepiapterin + NADPH + H+ (R02975, EC 1.1.1.153, 1.1.1.184). Catalysed by sepiapterin reductase: Spr; carbonyl reductase 1: Cbr1l3, Cbr1l2, Cbr1l1, Cbr1.
* Tetrahydrobiopterin <=> Dihydrobiopterin. Dihydrobiopterin + NADPH + H+ <=> Tetrahydrobiopterin + NADP+ (R01794, EC 1.5.1.34). Catalysed by dihydropteridine reductase: Qdpr.
* Tetrahydrobiopterin <=> 4a-Hydroxytetrahydrobiopterin. L-Phenylalanine + Tetrahydrobiopterin + Oxygen <=> L-Tyrosine + 4a-Hydroxytetrahydrobiopterin (R07211, EC 1.14.16.1). Catalysed by phenylalanine-4-hydroxylase: Pah.
* 4a-Hydroxytetrahydrobiopterin <=> Dihydrobiopterin. 4a-Hydroxytetrahydrobiopterin <=> Dihydrobiopterin + H2O (R04734, EC 4.2.1.96). Catalysed by 4a-hydroxytetrahydrobiopterin dehydratase: Pcbd1 (29700), Pcbd2 (685729).
* Tetrahydrobiopterin <=> 4a-Hydroxytetrahydrobiopterin. L-Tyrosine + Tetrahydrobiopterin + Oxygen <=> 3,4-Dihydroxy-L-phenylalanine + 4a-Hydroxytetrahydrobiopterin (R07212, EC 1.14.16.2). Catalysed by tyrosine 3-monooxygenase: Th.
* Tetrahydrobiopterin <=> 4a-Hydroxytetrahydrobiopterin. L-Tryptophan + Tetrahydrobiopterin + Oxygen <=> 5-Hydroxy-L-tryptophan + 4a-Hydroxytetrahydrobiopterin (R07213, EC 1.14.16.4). Catalysed by tryptophan 5-monooxygenase: Tph1, Tph2.
* Tetrahydrobiopterin <=> 6-(1'-Hydroxy-2'-oxopropyl)-tetrahydropterin. Tetrahydrobiopterin + NADP+ <=> 6-(1'-Hydroxy-2'-oxopropyl)-tetrahydropterin + NADPH + H+ (R11764, EC 1.1.1.21). Catalysed by aldehyde reductase: Akr1b7, Akr1b1, Akr1b15, Akr1b10.
* 6-(1'-Hydroxy-2'-oxopropyl)-tetrahydropterin <=> 6-Pyruvoyltetrahydropterin. 6-(1'-Hydroxy-2'-oxopropyl)-tetrahydropterin + NADP+ <=> 6-Pyruvoyltetrahydropterin + NADPH + H+ (R11763, EC 1.1.1.153, 1.1.1.213). Catalysed by sepiapterin reductase: Spr; aldo-keto reductase family 1 member C3: Akr1c8.
* Tetrahydrobiopterin <=> 7,8-Dihydrobiopterin. Tetrahydrobiopterin + NADP+ <=> 7,8-Dihydrobiopterin + NADPH + H+ (R11765, EC 1.5.1.3). Catalysed by dihydrofolate reductase: Dhfr.
* Naringenin <=> Naringenin 7-O-beta-D-glucoside. Naringenin 7-O-beta-D-glucoside + H2O <=> Naringenin + beta-D-Glucose (R13081, EC 3.2.1.21). Catalysed by beta-glucosidase: Gba3.
* N-Acetylneuraminate <=> N-Acetyl-D-mannosamine. N-Acetylneuraminate <=> N-Acetyl-D-mannosamine + Pyruvate (R01811, EC 4.1.3.3). Catalysed by N-acetylneuraminate lyase: Npl (304860).
* Tyramine <=> 4-Hydroxyphenylacetaldehyde. Tyramine + H2O + Oxygen <=> 4-Hydroxyphenylacetaldehyde + Ammonia + Hydrogen peroxide (R02382, EC 1.4.3.21, 1.4.3.4). Catalysed by monoamine oxidase: Maob, Maoa; primary-amine oxidase: Aoc3.
* Very-long-chain acyl-CoA <=> Very-long-chain trans-2,3-dehydroacyl-CoA. Very-long-chain acyl-CoA + NADP+ <=> Very-long-chain trans-2,3-dehydroacyl-CoA + NADPH + H+ (R10828, EC 1.3.1.93). Catalysed by very-long-chain enoyl-CoA reductase: Tecr (191576), Tecrl2 (499018).
* 1,3-Diaminopropane <=> 3-Aminopropanal. 1,3-Diaminopropane + Oxygen + H2O <=> 3-Aminopropanal + Ammonia + Hydrogen peroxide (R03139, EC 1.4.3.21). Catalysed by primary-amine oxidase: Aoc3.
* (S)-4-Hydroxymandelonitrile <=> Dhurrin. Dhurrin + H2O <=> (S)-4-Hydroxymandelonitrile + beta-D-Glucose (R10035, EC 3.2.1.21). Catalysed by beta-glucosidase: Gba3.
* Sphinganine <=> Sphinganine 1-phosphate. ATP + Sphinganine <=> ADP + Sphinganine 1-phosphate (R02976, EC 2.7.1.91). Catalysed by sphingosine kinase: Sphk1, Sphk2.
* Sphinganine 1-phosphate <=> Ethanolamine phosphate. Sphinganine 1-phosphate <=> Ethanolamine phosphate + Hexadecanal (R02464, EC 4.1.2.27). Catalysed by sphinganine-1-phosphate aldolase: Sgpl1.
* Ethanolamine phosphate <=> Acetaldehyde. Ethanolamine phosphate + H2O <=> Acetaldehyde + Ammonia + Orthophosphate (R00748, EC 4.2.3.2). Catalysed by ethanolamine-phosphate phospho-lyase: Etnppl (687071).
* Sphinganine <=> Dihydroceramide. Dihydroceramide + H2O <=> Fatty acid + Sphinganine (R06518, EC 3.5.1.23). Catalysed by dihydroceramidase: Acer3 (499210); acid ceramidase: Asah1; neutral ceramidase: Asah2.
* Sphinganine <=> Sphinganine 1-phosphate. Sphinganine 1-phosphate + H2O <=> Sphinganine + Orthophosphate (R06520, EC 3.1.3.4). Catalysed by phospholipid phosphatase: Plpp3, Plpp2, Plpp1; sphingosine-1-phosphate phosphatase 1: Sgpp1 (81536); sphingosine-1-phosphate phosphotase 2: Sgpp2 (301543).
* Phytosphingosine <=> Phytoceramide. Phytoceramide + H2O <=> Fatty acid + Phytosphingosine (R06528, EC 3.5.1.23). Catalysed by acid ceramidase: Asah1; neutral ceramidase: Asah2.
* N-Acylsphingosine <=> Ceramide 1-phosphate. ATP + N-Acylsphingosine <=> ADP + Ceramide 1-phosphate (R01495, EC 2.7.1.138). Catalysed by ceramide kinase: Cerk (300129).
* N-Acylsphingosine <=> Sphingosine. Acyl-CoA + Sphingosine <=> CoA + N-Acylsphingosine (R01496, EC 2.3.1.291, 2.3.1.297, 2.3.1.298, 2.3.1.299). Catalysed by sphingoid base N-stearoyltransferase: Cers1; sphingoid base N-palmitoyltransferase: Cers6, Cers5; very-long-chain ceramide synthase: Cers4, Cers2; very-long-chain ceramide synthase / ultra-long-chain ceramide synthase: Cers3.
* Sphingosine <=> Psychosine. UDP-alpha-D-galactose + Sphingosine <=> UDP + Psychosine (R01928, EC 2.4.1.47). Catalysed by ceramide galactosyltransferase: Ugt8.
* Sphingosine <=> Sphingosine 1-phosphate. Sphingosine 1-phosphate + H2O <=> Sphingosine + Orthophosphate (R06521, EC 3.1.3.4). Catalysed by phospholipid phosphatase: Plpp3, Plpp2, Plpp1; sphingosine-1-phosphate phosphatase 1: Sgpp1; sphingosine-1-phosphate phosphotase 2: Sgpp2.
* Sphingosine <=> Psychosine. Psychosine + H2O <=> D-Galactose + Sphingosine (R13179, EC 3.2.1.46). Catalysed by galactosylceramidase: Galc (314360).
* N-Acylsphingosine <=> Glucosylceramide. Glucosylceramide + H2O <=> D-Glucose + N-Acylsphingosine (R01498, EC 3.2.1.45). Catalysed by glucosylceramidase: Gba1 (684536); non-lysosomal glucosylceramidase: Gba2 (298399).
* N-Acylsphingosine <=> Sphingomyelin. Sphingomyelin + H2O <=> N-Acylsphingosine + Choline phosphate (R02541, EC 3.1.4.12). Catalysed by sphingomyelin phosphodiesterase: Smpd1 (308909); sphingomyelin phosphodiesterase 2: Smpd2 (83537); sphingomyelin phosphodiesterase 3: Smpd3 (94338); sphingomyelin phosphodiesterase 4: Smpd4 (303790); ectonucleotide pyrophosphatase/phosphodiesterase family member 7: Enpp7 (303729).
* N-Acylsphingosine <=> Galactosylceramide. Galactosylceramide + H2O <=> D-Galactose + N-Acylsphingosine (R03617, EC 3.2.1.46). Catalysed by galactosylceramidase: Galc.
* Galactosylceramide <=> GM4. Galactosylceramide + N-Acetylneuraminate <=> GM4 + H2O (R04018, EC 3.2.1.18). Catalysed by sialidase-1: Neu1 (24591); sialidase-2/3/4: Neu3 (117185), Neu2 (29204), Neu4 (316642).
* Galactosylceramide <=> Sulfatide. Sulfatide + H2O <=> Galactosylceramide + Sulfate (R04856, EC 3.1.6.8). Catalysed by arylsulfatase A: Arsa (315222).
* N-Acylsphingosine <=> Ceramide 1-phosphate. Ceramide 1-phosphate + H2O <=> N-Acylsphingosine + Orthophosphate (R06522, EC 3.1.3.4). Catalysed by phospholipid phosphatase: Plpp3, Plpp2, Plpp1; sphingosine-1-phosphate phosphatase 1: Sgpp1; sphingosine-1-phosphate phosphotase 2: Sgpp2.
* N-Acylsphingosine <=> Sphingomyelin. N-Acylsphingosine + Phosphatidylcholine <=> Sphingomyelin + 1,2-Diacyl-sn-glycerol (R08969, EC 2.7.8.27). Catalysed by sphingomyelin synthase / ceramide phosphoethanolamine synthase / phosphatidylethanolamine phospholipase C: Sgms2 (310849), Sgms1 (353229).
* S-(Hydroxymethyl)glutathione <=> S-Formylglutathione. S-(Hydroxymethyl)glutathione + NAD+ <=> S-Formylglutathione + NADH + H+ (R06983, EC 1.1.1.284). Catalysed by S-(hydroxymethyl)glutathione dehydrogenase / alcohol dehydrogenase: Adh5.
* S-Formylglutathione <=> Formate. S-Formylglutathione + H2O <=> Formate + Glutathione (R00527, EC 3.1.2.12). Catalysed by S-formylglutathione hydrolase: Esd (290401).
* (GlcNAc)2 (Man)5 (Asn)1 <=> (GlcNAc)3 (Man)5 (Asn)1. UDP-N-acetyl-D-glucosamine + G00012 <=> UDP + G00013 (R05983, EC 2.4.1.101). Catalysed by alpha-1,3-mannosyl-glycoprotein beta-1,2-N-acetylglucosaminyltransferase: Mgat1 (81519).
* (GalNAc)2 (GlcA)1 (S)2 <=> DWA-2. G12336 + H2O <=> DWA-2 + N-Acetylgalactosamine 4-sulfate (R07825, EC 3.2.1.35). Catalysed by hyaluronoglucosaminidase: Spam1, Hyal3, Hyal1, Hyal4, Hyal6, Hyal5, Hyal2.
* Molybdoenzyme molybdenum cofactor <=> Thio-molybdenum cofactor. Molybdoenzyme molybdenum cofactor + L-Cysteine + Reduced acceptor + H+ <=> Thio-molybdenum cofactor + L-Alanine + H2O + Acceptor (R11583, EC 2.8.1.9). Catalysed by molybdenum cofactor sulfurtransferase: Mocos (361300).
* Dopamine <=> 3,4-Dihydroxyphenylacetaldehyde. Dopamine + H2O + Oxygen <=> 3,4-Dihydroxyphenylacetaldehyde + Ammonia + Hydrogen peroxide (R04300, EC 1.4.3.21, 1.4.3.4). Catalysed by monoamine oxidase: Maob, Maoa; primary-amine oxidase: Aoc3.
* Dopamine <=> 3-Methoxytyramine. S-Adenosyl-L-methionine + Dopamine <=> S-Adenosyl-L-homocysteine + 3-Methoxytyramine (R04301, EC 2.1.1.6). Catalysed by catechol O-methyltransferase: Comt (24267), Tomt (308868).
* 3-Methoxytyramine <=> 3-Methoxy-4-hydroxyphenylacetaldehyde. 3-Methoxytyramine + H2O + Oxygen <=> 3-Methoxy-4-hydroxyphenylacetaldehyde + Hydrogen peroxide + Ammonia (R04890, EC 1.4.3.4). Catalysed by monoamine oxidase: Maob, Maoa.
* 3-Methoxy-4-hydroxyphenylacetaldehyde <=> Homovanillate. 3-Methoxy-4-hydroxyphenylacetaldehyde + NAD+ + H2O <=> Homovanillate + NADH + H+ (R04888, EC 1.2.1.5). Catalysed by aldehyde dehydrogenase (NAD(P)+): Aldh3b2-ps1, Aldh3b2l1, Aldh3b3l-ps1, Aldh3a1, Aldh3b1, Aldh3b3, Aldh3b2.
* Homovanillate <=> 3,4-Dihydroxyphenylacetate. S-Adenosyl-L-methionine + 3,4-Dihydroxyphenylacetate <=> S-Adenosyl-L-homocysteine + Homovanillate (R03304, EC 2.1.1.6). Catalysed by catechol O-methyltransferase: Comt, Tomt.
* 3-Methoxy-4-hydroxyphenylacetaldehyde <=> Homovanillate. 3-Methoxy-4-hydroxyphenylacetaldehyde + NADP+ + H2O <=> Homovanillate + NADPH + H+ (R04889, EC 1.2.1.5). Catalysed by aldehyde dehydrogenase (NAD(P)+): Aldh3b2-ps1, Aldh3b2l1, Aldh3b3l-ps1, Aldh3a1, Aldh3b1, Aldh3b3, Aldh3b2.
* gamma-L-Glutamyl-L-cysteine <=> 5-Oxoproline + L-Cysteine (R02743, EC 4.3.2.9). Catalysed by gamma-glutamylcyclotransferase: Ggct (362368).
* 5-Oxoproline <=> L-Glutamate. ATP + 5-Oxoproline + 2 H2O <=> ADP + Orthophosphate + L-Glutamate (R00251, EC 3.5.2.9). Catalysed by 5-oxoprolinase (ATP-hydrolysing): Oplah (116684).
* Propanoate <=> Propanoyl-CoA. ATP + Propanoate + CoA <=> AMP + Diphosphate + Propanoyl-CoA (R00925, EC 6.2.1.1, 6.2.1.17). Catalysed by acetyl-CoA synthetase: Acss1, Acss2; propionyl-CoA synthetase: Acss3 (314800).
* D-Tagatose 6-phosphate <=> D-Tagatose 1,6-bisphosphate. D-Tagatose 6-phosphate + ATP <=> D-Tagatose 1,6-bisphosphate + ADP (R03236, EC 2.7.1.11). Catalysed by 6-phosphofructokinase 1: Pfkl, Pfkp, Pfkm.
* D-Tagatose 6-phosphate <=> D-Tagatose 1,6-bisphosphate. CTP + D-Tagatose 6-phosphate <=> CDP + D-Tagatose 1,6-bisphosphate (R03237, EC 2.7.1.11). Catalysed by 6-phosphofructokinase 1: Pfkl, Pfkp, Pfkm.
* D-Tagatose 6-phosphate <=> D-Tagatose 1,6-bisphosphate. UTP + D-Tagatose 6-phosphate <=> UDP + D-Tagatose 1,6-bisphosphate (R03238, EC 2.7.1.11). Catalysed by 6-phosphofructokinase 1: Pfkl, Pfkp, Pfkm.
* D-Tagatose 6-phosphate <=> D-Tagatose 1,6-bisphosphate. ITP + D-Tagatose 6-phosphate <=> IDP + D-Tagatose 1,6-bisphosphate (R03239, EC 2.7.1.11). Catalysed by 6-phosphofructokinase 1: Pfkl, Pfkp, Pfkm.
* D-myo-Inositol 1,4,5-trisphosphate <=> 1D-myo-Inositol 1,4-bisphosphate. D-myo-Inositol 1,4,5-trisphosphate + H2O <=> 1D-myo-Inositol 1,4-bisphosphate + Orthophosphate (R03394, EC 3.1.3.56). Catalysed by inositol polyphosphate 5-phosphatase INPP5A: Inpp5a; inositol polyphosphate 5-phosphatase INPP5J/K: Inpp5j, Inpp5k.
* 1D-myo-Inositol 1,4-bisphosphate <=> myo-Inositol 4-phosphate. 1D-myo-Inositol 1,4-bisphosphate + H2O <=> myo-Inositol 4-phosphate + Orthophosphate (R03393, EC 3.1.3.57). Catalysed by inositol polyphosphate 1-phosphatase: Inpp1.
* myo-Inositol 4-phosphate <=> myo-Inositol. myo-Inositol 4-phosphate + H2O <=> myo-Inositol + Orthophosphate (R01186, EC 3.1.3.25). Catalysed by myo-inositol-1(or 4)-monophosphatase: Impa2, Impa1.
* D-myo-Inositol 1,4,5-trisphosphate <=> 1D-myo-Inositol 1,3,4,5-tetrakisphosphate. 1D-myo-Inositol 1,3,4,5-tetrakisphosphate + H2O <=> D-myo-Inositol 1,4,5-trisphosphate + Orthophosphate (R03434, EC 3.1.3.62). Catalysed by multiple inositol-polyphosphate phosphatase / 2,3-bisphosphoglycerate 3-phosphatase: Minpp1, Minpp1-ps1.
* 1D-myo-Inositol 1,3,4,5-tetrakisphosphate <=> 1D-myo-Inositol 1,3,4-trisphosphate. ATP + 1D-myo-Inositol 1,3,4-trisphosphate <=> ADP + 1D-myo-Inositol 1,3,4,5-tetrakisphosphate (R03428, EC 2.7.1.159). Catalysed by inositol-1,3,4-trisphosphate 5/6-kinase / inositol-tetrakisphosphate 1-kinase: Itpk1.
* D-myo-Inositol 1,4,5-trisphosphate <=> 1D-myo-Inositol 1,4,5,6-tetrakisphosphate. ATP + D-myo-Inositol 1,4,5-trisphosphate <=> ADP + 1D-myo-Inositol 1,4,5,6-tetrakisphosphate (R05800, EC 2.7.1.151). Catalysed by inositol-polyphosphate multikinase: Ipmk.
* 1D-myo-Inositol 1,4,5,6-tetrakisphosphate <=> 1D-myo-Inositol 1,3,4,5,6-pentakisphosphate. ATP + 1D-myo-Inositol 1,4,5,6-tetrakisphosphate <=> ADP + 1D-myo-Inositol 1,3,4,5,6-pentakisphosphate (R05801, EC 2.7.1.151). Catalysed by inositol-polyphosphate multikinase: Ipmk.
* Putrescine <=> 4-Aminobutyraldehyde. Putrescine + Oxygen + H2O <=> 4-Aminobutyraldehyde + Ammonia + Hydrogen peroxide (R01151, EC 1.4.3.22). Catalysed by diamine oxidase: Svs1, Doxl1, Doxl2, Aoc1.
* 4-Aminobutyraldehyde <=> 4-Aminobutanoate. 4-Aminobutyraldehyde + NADP+ + H2O <=> 4-Aminobutanoate + NADPH + H+ (R01986, EC 1.2.1.3). Catalysed by aldehyde dehydrogenase (NAD+): Aldh2, Aldh1b1, Aldh3a2; aldehyde dehydrogenase family 9 member A1: Aldh9a1; aldehyde dehydrogenase family 7 member A1: Aldh7a1.
* 4-Aminobutyraldehyde <=> 4-Aminobutanoate. 4-Aminobutyraldehyde + NAD+ + H2O <=> 4-Aminobutanoate + NADH + H+ (R02549, EC 1.2.1.3). Catalysed by aldehyde dehydrogenase (NAD+): Aldh2, Aldh1b1, Aldh3a2; aldehyde dehydrogenase family 9 member A1: Aldh9a1; aldehyde dehydrogenase family 7 member A1: Aldh7a1.
* N-Methylputrescine <=> 1-Methylpyrrolinium. N-Methylputrescine + Oxygen + H+ <=> 1-Methylpyrrolinium + Hydrogen peroxide + Ammonia (R04027, EC 1.4.3.21). Catalysed by primary-amine oxidase: Aoc3.
* Putrescine <=> N-Acetylputrescine. Acetyl-CoA + Putrescine <=> CoA + N-Acetylputrescine (R01154, EC 2.3.1.57). Catalysed by diamine N-acetyltransferase: Sat1 (302642), Sat2 (360547).
* Spermidine <=> Spermine. S-Adenosylmethioninamine + Spermidine <=> 5'-Methylthioadenosine + Spermine (R02869, EC 2.5.1.22). Catalysed by spermine synthase: Sms (363469), Smsl1 (498273).
* 5-Hydroxy-L-tryptophan <=> 5-Hydroxy-N-formylkynurenine. 5-Hydroxy-L-tryptophan + Oxygen <=> 5-Hydroxy-N-formylkynurenine (R02702, EC 1.13.11.52). Catalysed by indoleamine 2,3-dioxygenase: Ido1, Ido2.
* 5-Hydroxy-N-formylkynurenine <=> 5-Hydroxykynurenine. 5-Hydroxy-N-formylkynurenine + H2O <=> 5-Hydroxykynurenine + Formate (R04911, EC 3.5.1.9). Catalysed by arylformamidase: Afmid.
* L-Noradrenaline <=> 3,4-Dihydroxymandelaldehyde. L-Noradrenaline + H2O + Oxygen <=> 3,4-Dihydroxymandelaldehyde + Ammonia + Hydrogen peroxide (R02532, EC 1.4.3.4). Catalysed by monoamine oxidase: Maob, Maoa.
* 3,4-Dihydroxymandelaldehyde <=> L-Adrenaline. L-Adrenaline + H2O + Oxygen <=> 3,4-Dihydroxymandelaldehyde + Methylamine + Hydrogen peroxide (R02919, EC 1.4.3.4). Catalysed by monoamine oxidase: Maob, Maoa.
* L-Adrenaline <=> L-Metanephrine. S-Adenosyl-L-methionine + L-Adrenaline <=> S-Adenosyl-L-homocysteine + L-Metanephrine (R02920, EC 2.1.1.6). Catalysed by catechol O-methyltransferase: Comt, Tomt.
* L-Metanephrine <=> 3-Methoxy-4-hydroxyphenylglycolaldehyde. L-Metanephrine + H2O + Oxygen <=> 3-Methoxy-4-hydroxyphenylglycolaldehyde + Hydrogen peroxide + Methylamine (R04894, EC 1.4.3.4). Catalysed by monoamine oxidase: Maob, Maoa.
* 3-Methoxy-4-hydroxyphenylglycolaldehyde <=> 3-Methoxy-4-hydroxymandelate. 3-Methoxy-4-hydroxyphenylglycolaldehyde + NAD+ + H2O <=> 3-Methoxy-4-hydroxymandelate + NADH + H+ (R04891, EC 1.2.1.5). Catalysed by aldehyde dehydrogenase (NAD(P)+): Aldh3b2-ps1, Aldh3b2l1, Aldh3b3l-ps1, Aldh3a1, Aldh3b1, Aldh3b3, Aldh3b2.
* 3-Methoxy-4-hydroxyphenylglycolaldehyde <=> 3-Methoxy-4-hydroxymandelate. 3-Methoxy-4-hydroxyphenylglycolaldehyde + NADP+ + H2O <=> 3-Methoxy-4-hydroxymandelate + NADPH + H+ (R04892, EC 1.2.1.5). Catalysed by aldehyde dehydrogenase (NAD(P)+): Aldh3b2-ps1, Aldh3b2l1, Aldh3b3l-ps1, Aldh3a1, Aldh3b1, Aldh3b3, Aldh3b2.
* 3,4-Dihydroxymandelaldehyde <=> 3,4-Dihydroxyphenylethyleneglycol. 3,4-Dihydroxyphenylethyleneglycol + NAD+ <=> 3,4-Dihydroxymandelaldehyde + NADH + H+ (R04880, EC 1.1.1.1). Catalysed by S-(hydroxymethyl)glutathione dehydrogenase / alcohol dehydrogenase: Adh5; alcohol dehydrogenase 1/7: Adh7, Adh1c; alcohol dehydrogenase 6: Adh6; alcohol dehydrogenase 4: Adh4.
* 3,4-Dihydroxyphenylethyleneglycol <=> 3-Methoxy-4-hydroxyphenylethyleneglycol. S-Adenosyl-L-methionine + 3,4-Dihydroxyphenylethyleneglycol <=> S-Adenosyl-L-homocysteine + 3-Methoxy-4-hydroxyphenylethyleneglycol (R04881, EC 2.1.1.6). Catalysed by catechol O-methyltransferase: Comt, Tomt.
* 3,4-Dihydroxymandelaldehyde <=> 3,4-Dihydroxymandelate. 3,4-Dihydroxymandelaldehyde + NAD+ + H2O <=> 3,4-Dihydroxymandelate + NADH + H+ (R04882, EC 1.2.1.5). Catalysed by aldehyde dehydrogenase (NAD(P)+): Aldh3b2-ps1, Aldh3b2l1, Aldh3b3l-ps1, Aldh3a1, Aldh3b1, Aldh3b3, Aldh3b2.
* 3,4-Dihydroxymandelate <=> 3-Methoxy-4-hydroxymandelate. S-Adenosyl-L-methionine + 3,4-Dihydroxymandelate <=> S-Adenosyl-L-homocysteine + 3-Methoxy-4-hydroxymandelate (R04887, EC 2.1.1.6). Catalysed by catechol O-methyltransferase: Comt, Tomt.
* 3,4-Dihydroxymandelaldehyde <=> 3,4-Dihydroxymandelate. 3,4-Dihydroxymandelaldehyde + NADP+ + H2O <=> 3,4-Dihydroxymandelate + NADPH + H+ (R04883, EC 1.2.1.5). Catalysed by aldehyde dehydrogenase (NAD(P)+): Aldh3b2-ps1, Aldh3b2l1, Aldh3b3l-ps1, Aldh3a1, Aldh3b1, Aldh3b3, Aldh3b2.
* L-Noradrenaline <=> L-Normetanephrine. S-Adenosyl-L-methionine + L-Noradrenaline <=> S-Adenosyl-L-homocysteine + L-Normetanephrine (R02534, EC 2.1.1.6). Catalysed by catechol O-methyltransferase: Comt, Tomt.
* L-Normetanephrine <=> 3-Methoxy-4-hydroxyphenylglycolaldehyde. L-Normetanephrine + H2O + Oxygen <=> 3-Methoxy-4-hydroxyphenylglycolaldehyde + Ammonia + Hydrogen peroxide (R04893, EC 1.4.3.4). Catalysed by monoamine oxidase: Maob, Maoa.
* L-Glutamate 5-semialdehyde <=> L-Glutamate. L-Glutamate 5-semialdehyde + NAD+ + H2O <=> L-Glutamate + NADH + H+ (R00245, EC 1.2.1.88). Catalysed by 1-pyrroline-5-carboxylate dehydrogenase: Aldh4a1.
* 3'-Phosphoadenylyl sulfate <=> Adenylyl sulfate. 3'-Phosphoadenylyl sulfate + H2O <=> Adenylyl sulfate + Orthophosphate (R00508, EC 3.1.3.7). Catalysed by 3'(2'), 5'-bisphosphate nucleotidase: Bpnt1 (64473); Golgi-resident PAP phosphatase: Bpnt2 (312952).
* D-Galactose <=> Galactitol. D-Galactose + NADH + H+ <=> Galactitol + NAD+ (R01093, EC 1.1.1.21). Catalysed by aldehyde reductase: Akr1b7, Akr1b1, Akr1b15, Akr1b10.
* D-Galactose <=> Galactitol. D-Galactose + NADPH + H+ <=> Galactitol + NADP+ (R01095, EC 1.1.1.21). Catalysed by aldehyde reductase: Akr1b7, Akr1b1, Akr1b15, Akr1b10.
* UDP-alpha-D-galactose <=> Lactose. UDP-alpha-D-galactose + D-Glucose <=> UDP + Lactose (R00503, EC 2.4.1.22). Catalysed by alpha-lactalbumin: Lalba (24528); beta-1,4-galactosyltransferase 1: B4galt1; beta-1,4-galactosyltransferase 2: B4galt2.
* Lactose <=> alpha-D-Glucose + D-Galactose. Lactose + H2O <=> alpha-D-Glucose + D-Galactose (R01678, EC 3.2.1.108, 3.2.1.23). Catalysed by lactase-phlorizin hydrolase: Lct (116569); beta-galactosidase: Glb1.
* Raffinose <=> Sucrose. Raffinose + H2O <=> D-Galactose + Sucrose (R01103, EC 3.2.1.22). Catalysed by alpha-galactosidase: Gla (363494).
* Melibiose <=> D-Glucose. Melibiose + H2O <=> D-Galactose + D-Glucose (R01101, EC 3.2.1.22). Catalysed by alpha-galactosidase: Gla.

This pathway is Metabolic pathways - Rattus norvegicus (rat).
KEGG pathway rno01100
